Phosphatidylethanolamine Biosynthesis PE(18:2(9Z,12Z)/20:2(11Z,14Z)) (SMP0082445, PW083463)

Organism: Bos taurus
Category: Metabolic
Propagated by homology from PW016173

Steps:
1. L-Serine + PC(18:2(9Z,12Z)/20:2(11Z,14Z)) => Choline + PS(18:2(9Z,12Z)/20:2(11Z,14Z)); enzyme: Phosphatidylserine synthase 1 (PTDSS1); EC 2.7.8.-
2. Transport: PS(18:2(9Z,12Z)/20:2(11Z,14Z)) [Endoplasmic Reticulum Membrane] => PS(18:2(9Z,12Z)/20:2(11Z,14Z)) [Mitochondrial Inner Membrane]
3. PS(18:2(9Z,12Z)/20:2(11Z,14Z)) => PE(18:2(9Z,12Z)/20:2(11Z,14Z)) + Carbon dioxide; enzyme: Phosphatidylserine decarboxylase proenzyme, mitochondrial (PISD)
4. Transport: PE(18:2(9Z,12Z)/20:2(11Z,14Z)) [Endoplasmic Reticulum Membrane] => PE(18:2(9Z,12Z)/20:2(11Z,14Z)) [Mitochondrial Inner Membrane]
5. Ethanolamine + Adenosine triphosphate => Adenosine diphosphate + Hydrogen Ion + O-Phosphoethanolamine; enzyme: Choline kinase alpha (CHKA); EC 2.7.1.82
6. Cytidine triphosphate + O-Phosphoethanolamine => CDP-Ethanolamine + Pyrophosphate; enzyme: Ethanolamine-phosphate cytidylyltransferase (PCYT2); EC 2.7.7.14
7. CDP-Ethanolamine + DG(18:2(9Z,12Z)/20:2(11Z,14Z)/0:0) => Cytidine monophosphate + PE(18:2(9Z,12Z)/20:2(11Z,14Z)); enzyme: Ethanolaminephosphotransferase 1 (SELENOI)

Linked pathways:
Phosphatidylcholine Biosynthesis via PC(18:2(9Z,12Z)/20:2(11Z,14Z))

Proteins:
Phosphatidylserine decarboxylase proenzyme, mitochondrial (PISD, Q58DH2); Ethanolamine-phosphate cytidylyltransferase (PCYT2, Q5EA75); Choline kinase alpha (CHKA, F1MI39); Phosphatidylserine synthase 1 (PTDSS1, Q2KHY9); Ethanolaminephosphotransferase 1 (SELENOI, Q17QM4)

Metabolites:
Adenosine diphosphate; Adenosine triphosphate; CDP-Ethanolamine; Carbon dioxide; Choline; Cytidine monophosphate; Cytidine triphosphate; DG(18:2(9Z,12Z)/20:2(11Z,14Z)/0:0); Ethanolamine; Hydrogen Ion; L-Serine; O-Phosphoethanolamine; PC(18:2(9Z,12Z)/20:2(11Z,14Z)); PE(18:2(9Z,12Z)/20:2(11Z,14Z)); PS(18:2(9Z,12Z)/20:2(11Z,14Z)); Pyrophosphate

Summary:
Phosphatidylethanolamines (PE) are a class of phospholipids that incorporate a phosphoric acid headgroup into a diacylglycerol backbone. They are the second most abundant phospholipid in eukaryotic cell membranes, and contrary to phosphatidylcholine, it is concentrated with phosphatidylserine in the cell membrane's inner leaflet. In the visualization, all enzymes that are dark green in colour are membrane-localized. The first pathway synthesizes phosphatidylethanolamine from ethanolamine via the Kennedy pathway. First, the cytosol-localized enzyme choline/ethanolamine kinase catalyzes the conversion of choline into phosphocholine. Second, choline-phosphate cytidylyltransferase, localized to the endoplasmic reticulum membrane, catalyzes the conversion of phosphocholine to CDP-choline. Last, choline/ethanolaminephosphotransferase catalyzes phosphatidylcholine biosynthesis from CDP-choline. It requires either magnesium or manganese ions as cofactors. Phosphatidylethanolamine is also synthesized from phosphatidylserine at the mitochondrial inner membrane by phosphatidylserine decarboxylase. Phosphatidylserine, itself, is synthesized using a base-exchange reaction with phosphatidylcholine. This reaction is catalyzed by phosphatidylserine synthase which is located in the endoplasmic reticulum membrane.